Pentose and glucuronate interconversions in Lachnospira multipara LB2003
Subsystem of AGORA2 Lachnospira multipara LB2003, a genome-scale metabolic model of Lachnospira multipara LB2003, version 2.01. It holds 8 reactions and 9 genes.
Reactions are grouped by the subsystem they have in other AGORA2 strains.

1. glucuronate isomerase (D-glucuronate), EC 5.3.1.12
   D-glucuronate ⇌ D-Fructuronate  (cytoplasm)
   Genes: T537_RS0109245

2. Mannonate oxidoreductase, EC 1.1.1.57
   D-Mannonate + NAD+ ⇌ D-Fructuronate + H+ + NADH  (cytoplasm)
   Genes: T537_RS0104315

3. glucuronate isomerase (D-galacturonate), EC 5.3.1.12
   D-Galacturonate ⇌ D-Tagaturonate  (cytoplasm)
   Genes: T537_RS0109245

4. tagaturonate reductase, EC 1.1.1.58
   D-Altronate + NAD+ ⇌ H+ + NADH + D-Tagaturonate  (cytoplasm)
   Genes: T537_RS0109240

5. D-mannonate hydrolyase, EC 4.2.1.8
   D-Mannonate → 2-Dehydro-3-deoxy-D-gluconate + H2O  (cytoplasm)
   Genes: T537_RS0104320

6. 2-dehydro-3-deoxygluconokinase, EC 2.7.1.178, 2.7.1.45
   2-Dehydro-3-deoxy-D-gluconate + ATP → 2-Dehydro-3-deoxy-D-gluconate 6-phosphate + ADP + H+  (cytoplasm)
   Genes: T537_RS0102310 or T537_RS0108520 or T537_RS0106180

7. Rhamnulokinase, EC 2.7.1.5
   ATP + L-xylulose ⇌ ADP + H+ + L-Xylulose 1-phosphate  (cytoplasm)
   Genes: T537_RS0101005

8. xylose isomerase, EC 5.3.1.5
   aldehydo-D-xylose ⇌ D-xylulose  (cytoplasm)
   Genes: T537_RS0109400